De Novo Triacylglycerol Biosynthesis TG(21:0/16:0/i-19:0) (SMP0109517, PW110560)

Organism: Bos taurus
Category: Metabolic

Description
A triglyceride (TG, triacylglycerol, TAG, or triacylglyceride) is an ester derived from glycerol and three fatty acids. Triglycerides are the main constituents of body fat in humans and other animals, as well as vegetable fat. They are also present in the blood to enable the bidirectional transference of adipose fat and blood glucose from the liver, and are a major component of human skin oils (Wikipedia). De novo biosynthesis of triglycerides is also known as the phosphatidic acid pathway, and it is mainly associated with the liver and adipose tissue. All membrane-localized enzymes are coloured dark green in the image. First, dihydroxyacetone phosphate (or glycerone phosphate) from glycolysis is used by the cytosolic enzyme glycerol-3-phosphate dehydrogenase [NAD(+)] to synthesize sn-glycerol 3-phosphate. Second, the mitochondrial outer membrane enzyme glycerol-3-phosphate acyltransferase esterifies an acyl-group to the sn-1 position of sn-glycerol 3-phosphate to form 1-acyl-sn-glycerol 3-phosphate (lysophosphatidic acid or LPA). The next three steps are localized to the endoplasmic reticulum membrane. The enzyme 1-acyl-sn-glycerol-3-phosphate acyltransferase converts LPA into phosphatidic acid (1,2-diacyl-sn-glycerol 3-phosphate) by esterifying an acyl-group to the sn-2 position of the glycerol backbone. Next, magnesium-dependent phosphatidate phosphatase catalyzes the conversion of phosphatidic acid into diacylglycerol. Last, the enzyme diacylglycerol O-acyltransferase synthesizes triacylglycerol from diacylglycerol and a fatty acyl-CoA.

Reactions and transport
1. NADH + Dihydroxyacetone phosphate + Hydrogen Ion => NAD + Glycerol 3-phosphate; catalyst: Glycerol-3-phosphate dehydrogenase [NAD(+)], cytoplasmic (GPD1)
2. Heneicosanoyl-CoA + Glycerol 3-phosphate => Coenzyme A + LPA(21:0/0:0); catalyst: Dihydroxyacetone phosphate acyltransferase (GNPAT)
3. Transport: LPA(21:0/0:0) [Mitochondrial Outer Membrane] => LPA(21:0/0:0) [Endoplasmic Reticulum Membrane]
4. LPA(21:0/0:0) + Palmityl-CoA => Coenzyme A + PA(21:0/16:0); catalyst: 1-acyl-sn-glycerol-3-phosphate acyltransferase alpha (AGPAT1)
5. Water + PA(21:0/16:0) => DG(21:0/16:0/0:0) + Phosphate; catalyst: Lipin 1 (LPIN1)
6. DG(21:0/16:0/0:0) + Isononadecanoyl-CoA => Coenzyme A + TG(21:0/16:0/i-19:0); catalyst: Diacylglycerol O-acyltransferase 1 (DGAT1)

Linked pathways
Glycolysis via Dihydroxyacetone phosphate

Proteins
Glycerol-3-phosphate dehydrogenase [NAD(+)], cytoplasmic (GPD1, Q5EA88); Dihydroxyacetone phosphate acyltransferase (GNPAT, A4IF87); Lipin 1 (LPIN1, E1BPE8); Diacylglycerol O-acyltransferase 1 (DGAT1, Q8MK44); 1-acyl-sn-glycerol-3-phosphate acyltransferase alpha (AGPAT1, Q95JH2)

Metabolites
Coenzyme A; DG(21:0/16:0/0:0); Dihydroxyacetone phosphate; Glycerol 3-phosphate; Heneicosanoyl-CoA; Hydrogen Ion; Isononadecanoyl-CoA; LPA(21:0/0:0); NAD; NADH; PA(21:0/16:0); Palmityl-CoA; Phosphate; TG(21:0/16:0/i-19:0); Water